Transport, extracellular in Alkaliphilus transvaalensis ATCC 700919
Subsystem of EMBL GEMs Alkaliphilus transvaalensis ATCC 700919, a genome-scale metabolic model of Alkaliphilus transvaalensis ATCC 700919. It holds 32 reactions and 18 genes.
The model file names no subsystems; reactions are grouped by the subsystem or pathway that their identifiers have in BiGG, VMH, KEGG or MetaCyc, so a group may be only a fragment of its pathway.

1. Acetoacetate transport via proton symport (ACACt2)
   Acetoacetate [extracellular space] + H+ [extracellular space] <-> Acetoacetate [cytosol] + H+ [cytosol]

2. Acetaldehyde reversible transport (ACALDt)
   Acetaldehyde [extracellular space] <-> Acetaldehyde [cytosol]
   Genes: none (spontaneous)

3. D arabinose reversible transport (ARAB_Dt)
   D Arabinose [extracellular space] <-> D Arabinose [cytosol]

4. Lysine/Cadaverine antiporter (CADVt)
   1,5-Diaminopentane [cytosol] + H+ [extracellular space] + L-Lysine [extracellular space] -> H+ [cytosol] + L-Lysine [cytosol] + 1,5-Diaminopentane [extracellular space]

5. Citrate transport via sodium symport (CITt4_1)
   Citrate [extracellular space] + Sodium [extracellular space] -> Citrate [cytosol] + Sodium [cytosol]
   Genes: WP_026478484.1

6. CO2 transporter via diffusion (CO2t)
   CO2 [extracellular space] <-> CO2 [cytosol]
   Genes: none (spontaneous)

7. D lactate transport via proton symport (D_LACt2)
   H+ [extracellular space] + D-Lactate [extracellular space] <-> H+ [cytosol] + D-Lactate [cytosol]
   Genes: WP_026478944.1

8. Ethanolamine transport via diffusion  extracellular (ETHAt)
   Ethanolamine [extracellular space] <-> Ethanolamine [cytosol]

9. Glyceraldehyde facilitated diffusion (GLYALDt)
   D-Glyceraldehyde [extracellular space] <-> D-Glyceraldehyde [cytosol]
   Genes: WP_051569409.1

10. Glycolate transport via proton symport, reversible (GLYCLTt2r)
   Glycolate [extracellular space] + H+ [extracellular space] <-> Glycolate [cytosol] + H+ [cytosol]
   Genes: WP_026478944.1

11. Glycerol transport via channel (GLYCt)
   Glycerol [cytosol] <-> Glycerol [extracellular space]
   Genes: WP_051569409.1

12. Guanine reversible transport via proton symport (GUAt2r)
   Guanine [extracellular space] + H+ [extracellular space] -> Guanine [cytosol] + H+ [cytosol]
   Genes: WP_084280909.1

13. H2O transport via diffusion (H2Ot)
   H2O [extracellular space] <-> H2O [cytosol]
   Genes: none (spontaneous)

14. H2St
   Hydrogen sulfide [extracellular space] <-> Hydrogen sulfide [cytosol]
   Genes: none (spontaneous)

15. Hypoxanthine reversible transport via proton symport (HXANt2r)
   H+ [extracellular space] + Hypoxanthine [extracellular space] -> H+ [cytosol] + Hypoxanthine [cytosol]
   Genes: WP_084280909.1

16. L-idonate transport via proton symport, reversible (IDONt2r), EC 3.6.3
   H+ [extracellular space] + L-Idonate [extracellular space] <-> H+ [cytosol] + L-Idonate [cytosol]
   Genes: WP_026477037.1

17. Indole transport via proton symport, reversible (INDOLEt2r)
   H+ [extracellular space] + Indole [extracellular space] <-> H+ [cytosol] + Indole [cytosol]

18. Potassium reversible transport  via proton symport (Kt2r)
   H+ [extracellular space] + Potassium [extracellular space] -> H+ [cytosol] + Potassium [cytosol]
   Genes: WP_026477054.1 or (WP_026477054.1 and WP_026477055.1)

19. L lactate reversible transport via proton symport (L_LACt2r)
   H+ [extracellular space] + L-Lactate [extracellular space] <-> H+ [cytosol] + L-Lactate [cytosol]
   Genes: WP_026478944.1

20. Maltotetraose transport via ABC system (MALTTTRabc), EC 3.6.3
   ATP [cytosol] + H2O [cytosol] + Maltotetraose [extracellular space] -> ADP [cytosol] + H+ [cytosol] + Maltotetraose [cytosol] + Phosphate [cytosol]

21. Sodium proton antiporter  HNA is 11 (NAt3_1)
   Sodium [cytosol] + H+ [extracellular space] -> H+ [cytosol] + Sodium [extracellular space]
   Genes: WP_026476638.1 or WP_026476932.1 or WP_034327798.1 or WP_034327800.1 or WP_051569169.1 or WP_084281439.1

22. Ammonia reversible transport (NH4t)
   Ammonium [extracellular space] <-> Ammonium [cytosol]
   Genes: none (spontaneous)

23. NMN permease (NMNP)
   NMN [extracellular space] -> NMN [cytosol]

24. O2 transport  diffusion (O2t)
   O2 [extracellular space] <-> O2 [cytosol]
   Genes: none (spontaneous)

25. Putrescine/ornithine antiporter (PTRCORNt7)
   Ornithine [cytosol] + Putrescine [extracellular space] <-> Putrescine [cytosol] + Ornithine [extracellular space]
   Genes: WP_026476154.1

26. L-serine via sodium symport (SERt4)
   Sodium [extracellular space] + L-Serine [extracellular space] -> Sodium [cytosol] + L-Serine [cytosol]
   Genes: WP_026476131.1

27. SO4t4 2 (SO4t4_2)
   2 Sodium [extracellular space] + Sulfate [extracellular space] -> 2 Sodium [cytosol] + Sulfate [cytosol]
   Genes: WP_026477918.1

28. Spermidine transport out via proton antiport (SPMDt3)
   Spermidine [cytosol] + H+ [extracellular space] -> H+ [cytosol] + Spermidine [extracellular space]

29. Succinate transport via proton symport (SUCCt2r)
   H+ [extracellular space] + Succinate [extracellular space] <-> H+ [cytosol] + Succinate [cytosol]
   Genes: WP_026477928.1

30. L-threonine  via sodium symport (THRt4)
   Sodium [extracellular space] + L-Threonine [extracellular space] -> Sodium [cytosol] + L-Threonine [cytosol]
   Genes: WP_026476131.1

31. Uracil transport via facilated diffusion (URAt)
   Uracil [extracellular space] <-> Uracil [cytosol]
   Genes: WP_084280949.1

32. Urea transport via facilitate diffusion (UREAt)
   Urea [extracellular space] <-> Urea [cytosol]
   Genes: WP_051569409.1

Genes: WP_026478484.1, WP_026478944.1, WP_051569409.1, WP_084280909.1, WP_026477037.1, WP_026477054.1, WP_026477055.1, WP_026476638.1, WP_026476932.1, WP_034327798.1, WP_034327800.1, WP_051569169.1, WP_084281439.1, WP_026476154.1, WP_026476131.1, WP_026477918.1, WP_026477928.1, WP_084280949.1